One subsystem of SRR9205618.asm1 (Gibbons-Lab/2021_microbiome_course_data), a genome-scale metabolic model of an organism or community that the file does not name: 3 reactions and 3 genes.
The model file names no subsystems; reactions are grouped by the subsystem or pathway that their identifiers have in BiGG, VMH, KEGG or MetaCyc, so a group may be only a fragment of its pathway.

1. CAt6
   Calcium [cytosol] + Sodium [extracellular space] <=> Calcium [extracellular space] + Sodium [cytosol]
   Genes: k141_0_168

2. GALt2_3
   Beta D-Galactose [extracellular space] + H+ [extracellular space] => Beta D-Galactose [cytosol] + H+ [cytosol]

3. NAt6
   H+ [extracellular space] + Sodium [extracellular space] => H+ [cytosol] + Sodium [cytosol]
   Genes: k141_36_26 or k141_44_14

Subsystem: Secondary transporters